# Cardiolipin Biosynthesis CL(18:0/18:0/18:0/18:1(11Z)) (SMP0084378, PW085396)

Organism: Caenorhabditis elegans
Category: Metabolite Pathway / Metabolic

## Description
Cardiolipin (CL) is an important component of the inner mitochondrial membrane where it constitutes about 20% of the total lipid composition. It is essential for the optimal function of numerous enzymes that are involved in mitochondrial energy metabolism (Wikipedia). Cardiolipin biosynthesis occurs mainly in the mitochondria, but there also exists an alternative synthesis route for CDP-diacylglycerol that takes place in the endoplasmic reticulum. This second route may supplement this pathway. All membrane-localized enzymes are coloured dark green in the image. First, dihydroxyacetone phosphate (or glycerone phosphate) from glycolysis is used by the cytosolic enzyme glycerol-3-phosphate dehydrogenase [NAD(+)] to synthesize sn-glycerol 3-phosphate. Second, the mitochondrial outer membrane enzyme glycerol-3-phosphate acyltransferase esterifies an acyl-group to the sn-1 position of sn-glycerol 3-phosphate to form 1-acyl-sn-glycerol 3-phosphate (lysophosphatidic acid or LPA). Third, the enzyme 1-acyl-sn-glycerol-3-phosphate acyltransferase converts LPA into phosphatidic acid (PA or 1,2-diacyl-sn-glycerol 3-phosphate) by esterifying an acyl-group to the sn-2 position of the glycerol backbone. PA is then transferred to the inner mitochondrial membrane to continue cardiolipin synthesis. Fourth, magnesium-dependent phosphatidate cytidylyltransferase catalyzes the conversion of PA into CDP-diacylglycerol. Fifth, CDP-diacylglycerol--glycerol-3-phosphate 3-phosphatidyltransferase synthesizes phosphatidylglycerophosphate (PGP). Sixth, phosphatidylglycerophosphatase and protein-tyrosine phosphatase dephosphorylates PGP to form phosphatidylglycerol (PG). Last, cardiolipin synthase catalyzes the synthesis of cardiolipin by transferring a phosphatidyl group from a second CDP-diacylglycerol to PG.

## Reactions
1. NADH + Dihydroxyacetone phosphate + Hydrogen Ion => NAD + Glycerol 3-phosphate; catalyst: Glycerol-3-phosphate dehydrogenase [NAD(+)], cytoplasmic (gpdh-2)
2. Stearoyl-CoA + Glycerol 3-phosphate => Coenzyme A + LPA(18:0/0:0); catalyst: Probable glycerol-3-phosphate acyltransferase, mitochondrial (acl-6)
3. Stearoyl-CoA + LPA(18:0/0:0) => Coenzyme A + PA(18:0/18:0); catalyst: Putative 1-acyl-sn-glycerol-3-phosphate acyltransferase acl-1 (acl-1)
4. Transport: PA(18:0/18:0) [Mitochondrial Outer Membrane] => PA(18:0/18:0) [Mitochondrial Inner Membrane]
5. Cytidine triphosphate + PA(18:0/18:0) => Pyrophosphate + CDP-DG(18:0/18:0); catalyst: Phosphatidate cytidylyltransferase (cdgs-1); EC 2.7.7.41
6. CDP-DG(18:0/18:0) + Glycerol 3-phosphate => Cytidine monophosphate + PGP(18:0/18:0); catalyst: CDP-diacylglycerol--glycerol-3-phosphate 3-phosphatidyltransferase (pgs-1); EC 2.7.8.5
7. Water + PGP(18:0/18:0) => PG(18:0/18:0) + Phosphate; catalyst: Uncharacterized protein (F13D11.3)
8. PG(18:0/18:0) + CDP-DG(18:0/18:1(11Z)) => Cytidine monophosphate + CL(18:0/18:0/18:0/18:1(11Z)); catalyst: Probable cardiolipin synthase (CMP-forming) (crls-1)

## Linked pathways
Glycolysis via Dihydroxyacetone phosphate

## Proteins
Probable glycerol-3-phosphate dehydrogenase 2 (gpdh-2, P34517); Probable cardiolipin synthase (CMP-forming) (crls-1, O01916); Uncharacterized protein (F13D11.3, Q19388); CDP-diacylglycerol--glycerol-3-phosphate 3-phosphatidyltransferase (pgs-1, Q9BL79); Phosphatidate cytidylyltransferase (cdgs-1, P53439); Putative 1-acyl-sn-glycerol-3-phosphate acyltransferase acl-1 (acl-1, Q93841); Probable glycerol-3-phosphate acyltransferase, mitochondrial (acl-6, Q22949)

## Metabolites
CDP-DG(18:0/18:0); CDP-DG(18:0/18:1(11Z)); CL(18:0/18:0/18:0/18:1(11Z)); Coenzyme A; Cytidine monophosphate; Cytidine triphosphate; Dihydroxyacetone phosphate; Glycerol 3-phosphate; Hydrogen Ion; LPA(18:0/0:0); NAD; NADH; PA(18:0/18:0); PG(18:0/18:0); PGP(18:0/18:0); Phosphate; Pyrophosphate; Stearoyl-CoA; Water

## References
PMID 22409430, PMID 28978773, PMID 26121959, PMID 7906398, PMID 9851916, PMID 24449268